# Carbon metabolism - Spermophilus citellus (European ground squirrel)
KEGG pathway scil01200
Organism: Spermophilus citellus (European ground squirrel)
Derived from the reference map by orthology, which does not show that the pathway is active here.
Only part of this genome's gene assignments is listed here.
Class: Pathway map

Carbon metabolism is the most basic aspect of life. This map presents an overall view of central carbon metabolism, where the number of carbons is shown for each compound denoted by a circle, excluding a cofactor (CoA, CoM, THF, or THMPT) that is replaced by an asterisk. The map contains carbon utilization pathways of glycolysis (map00010), pentose phosphate pathway (map00030), and citrate cycle (map00020), and six known carbon fixation pathways (map00710 and map00720) as well as some pathways of methane metabolism (map00680). The six carbon fixation pathways are: (1) reductive pentose phosphate cycle (Calvin cycle) in plants and cyanobacteria that perform oxygenic photosynthesis, (2) reductive citrate cycle in photosynthetic green sulfur bacteria and some chemolithoautotrophs, (3) 3-hydroxypropionate bi-cycle in photosynthetic green nonsulfur bacteria, two variants of 4-hydroxybutyrate pathways in Crenarchaeota called (4) hydroxypropionate-hydroxybutyrate cycle and (5) dicarboxylate-hydroxybutyrate cycle, and (6) reductive acetyl-CoA pathway in methanogenic bacteria.

Citrate cycle (TCA cycle, Krebs cycle) (module M00009, partly present):
Step 1: Acetyl-CoA + Oxaloacetate <=> Citrate. Reaction R00351.
Step 2: Citrate => Isocitrate. Citrate <=> cis-Aconitate + H2O (R01325, EC 4.2.1.3). Catalysed by aconitate hydratase: ACO1 (308640864), ACO2 (308658049), LOC308658784 (308658784). Then: Isocitrate <=> cis-Aconitate + H2O (R01900, EC 4.2.1.3). Catalysed by aconitate hydratase: ACO1, ACO2, LOC308658784. Alternatively: Citrate <=> Isocitrate (R01324, EC 4.2.1.3). Catalysed by aconitate hydratase: ACO1, ACO2, LOC308658784.
Step 3: Isocitrate <=> 2-Oxoglutarate. Isocitrate + NAD+ <=> 2-Oxoglutarate + CO2 + NADH + H+ (R00709, EC 1.1.1.41). Catalysed by isocitrate dehydrogenase (NAD+): IDH3G (308639616), IDH3B (308647547), IDH3A (308648414), LOC308657905 (308657905).
Step 4: 2-Oxoglutarate + Enzyme N6-(lipoyl)lysine => [Dihydrolipoyllysine-residue succinyltransferase] S-succinyldihydrolipoyllysine. 2-Oxoglutarate + Thiamin diphosphate <=> 3-Carboxy-1-hydroxypropyl-ThPP + CO2 (R00621, EC 1.2.4.2). Catalysed by 2-oxoglutarate dehydrogenase E1 component: OGDHL (308634619), OGDH (308643758). Then: 3-Carboxy-1-hydroxypropyl-ThPP + Enzyme N6-(lipoyl)lysine <=> [Dihydrolipoyllysine-residue succinyltransferase] S-succinyldihydrolipoyllysine + Thiamin diphosphate (R03316, EC 1.2.4.2). Catalysed by 2-oxoglutarate dehydrogenase E1 component: OGDHL, OGDH. Alternatively: 2-Oxoglutarate + Enzyme N6-(lipoyl)lysine <=> [Dihydrolipoyllysine-residue succinyltransferase] S-succinyldihydrolipoyllysine + CO2 (R01700, EC 1.2.4.2). Catalysed by 2-oxoglutarate dehydrogenase E1 component: OGDHL, OGDH.
Step 5: [Dihydrolipoyllysine-residue succinyltransferase] S-succinyldihydrolipoyllysine => Succinyl-CoA + Enzyme N6-(dihydrolipoyl)lysine. Reaction R02570.
Step 6: Enzyme N6-(dihydrolipoyl)lysine => Enzyme N6-(lipoyl)lysine. Enzyme N6-(dihydrolipoyl)lysine + NAD+ <=> Enzyme N6-(lipoyl)lysine + NADH + H+ (R07618, EC 1.8.1.4). Catalysed by dihydrolipoyl dehydrogenase: DLD (308643606).
Step 7: Succinyl-CoA <=> Succinate. GTP + Succinate + CoA <=> GDP + Orthophosphate + Succinyl-CoA (R00432, EC 6.2.1.4). Catalysed by succinyl-CoA synthetase alpha subunit: SUCLG1 (308633071); succinyl-CoA synthetase beta subunit: SUCLG2 (308638510), SUCLA2 (308638692). Alternatively: ITP + Succinate + CoA <=> IDP + Orthophosphate + Succinyl-CoA (R00727, EC 6.2.1.4). Catalysed by succinyl-CoA synthetase alpha subunit: SUCLG1; succinyl-CoA synthetase beta subunit: SUCLG2, SUCLA2.
Step 8: Succinate <=> Fumarate. Quinone + Succinate <=> Hydroquinone + Fumarate (R02164, EC 1.3.5.1). Catalysed by succinate dehydrogenase (ubiquinone) cytochrome b560 subunit: SDHC (308656937).
Step 9: Fumarate <=> (S)-Malate. (S)-Malate <=> Fumarate + H2O (R01082, EC 4.2.1.2). Catalysed by fumarate hydratase, class II: FH (308650838).
Step 10: (S)-Malate <=> Oxaloacetate. (S)-Malate + NAD+ <=> Oxaloacetate + NADH + H+ (R00342, EC 1.1.1.37). Catalysed by malate dehydrogenase: MDH2 (308650874).

Glycolysis (Embden-Meyerhof pathway), glucose => pyruvate (module M00001, partly present):
Step 1: alpha-D-Glucose => alpha-D-Glucose 6-phosphate. ATP + alpha-D-Glucose <=> ADP + alpha-D-Glucose 6-phosphate (R01786, EC 2.7.1.1). Catalysed by hexokinase: HK2 (308632725), HK1 (308634321), HKDC1 (308634322), HK3 (308653599).
Step 2: alpha-D-Glucose 6-phosphate <=> D-Fructose 6-phosphate. Reaction R13199.
Step 3: D-Fructose 6-phosphate => D-Fructose 1,6-bisphosphate. ATP + D-Fructose 6-phosphate <=> ADP + D-Fructose 1,6-bisphosphate (R00756, EC 2.7.1.11). Catalysed by 6-phosphofructokinase 1: PFKP (308651413), PFKL (308653026), PFKM (308657864).
Step 4: D-Fructose 1,6-bisphosphate <=> Glycerone phosphate + D-Glyceraldehyde 3-phosphate (R01068, EC 4.1.2.13). Catalysed by fructose-bisphosphate aldolase, class I: ALDOB (308634129), ALDOC (308636930), ALDOA (308650978).
Step 5: Glycerone phosphate <=> D-Glyceraldehyde 3-phosphate. D-Glyceraldehyde 3-phosphate <=> Glycerone phosphate (R01015, EC 5.3.1.1). Catalysed by triosephosphate isomerase (TIM): LOC308655269 (308655269), TPI1 (308657598).
Step 6: D-Glyceraldehyde 3-phosphate <=> 3-Phospho-D-glyceroyl phosphate. Reaction R01061 or R01063.
Step 7: 3-Phospho-D-glyceroyl phosphate <=> 3-Phospho-D-glycerate. Reaction R01512.
Step 8: 3-Phospho-D-glycerate <=> 2-Phospho-D-glycerate. 2-Phospho-D-glycerate <=> 3-Phospho-D-glycerate (R01518, EC 5.4.2.11). Catalysed by 2,3-bisphosphoglycerate-dependent phosphoglycerate mutase: PGAM1 (308633953), PGAM2 (308644423).
Step 9: 2-Phospho-D-glycerate <=> Phosphoenolpyruvate. Reaction R00658.
Step 10: Phosphoenolpyruvate => Pyruvate. ATP + Pyruvate <=> ADP + Phosphoenolpyruvate (R00200, EC 2.7.1.40). Catalysed by pyruvate kinase: PKM (308647709); pyruvate kinase isozymes R/L: PKLR (308656926).

Malonate semialdehyde pathway, propanoyl-CoA => acetyl-CoA (module M00013, partly present):
Step 1: Propanoyl-CoA => Propenoyl-CoA. Propanoyl-CoA + Oxygen <=> Propenoyl-CoA + Hydrogen peroxide (R12356, EC 1.3.3.6). Catalysed by acyl-CoA oxidase: ACOX1 (308636032), ACOX3 (308654397).
Step 2: Propenoyl-CoA => 3-Hydroxypropionyl-CoA. 3-Hydroxypropionyl-CoA <=> Propenoyl-CoA + H2O (R03045, EC 4.2.1.17). Catalysed by enoyl-CoA hydratase: ECHS1 (308634253).
Step 3: 3-Hydroxypropionyl-CoA => 3-Hydroxypropanoate. 3-Hydroxypropanoate + CoA <=> 3-Hydroxypropionyl-CoA + H2O (R03158, EC 3.1.2.4). Catalysed by 3-hydroxyisobutyryl-CoA hydrolase: HIBCH (308630442).
Step 4: 3-Hydroxypropanoate => 3-Oxopropanoate. Reaction R01608.
Step 5: 3-Oxopropanoate => Acetyl-CoA. Reaction R00705 or R00706.

Glycine cleavage system (module M00621, partly present):
Step 1: Glycine + Lipoylprotein => [Protein]-S8-aminomethyldihydrolipoyllysine + CO2. Reaction R03425.
Step 2: [Protein]-S8-aminomethyldihydrolipoyllysine + Tetrahydrofolate <=> Dihydrolipoylprotein + 5,10-Methylenetetrahydrofolate + Ammonia (R04125, EC 2.1.2.10). Catalysed by glycine cleavage system T protein (aminomethyltransferase): AMT (308653821).
Step 3: Dihydrolipoylprotein => Lipoylprotein. Dihydrolipoylprotein + NAD+ <=> Lipoylprotein + NADH + H+ (R03815, EC 1.8.1.4). Catalysed by dihydrolipoyl dehydrogenase: DLD.
Step 4: From the substrate of step 2: Glycine + Tetrahydrofolate => Ammonia + 5,10-Methylenetetrahydrofolate. Glycine + Tetrahydrofolate + NAD+ <=> 5,10-Methylenetetrahydrofolate + Ammonia + CO2 + NADH + H+ (R01221, EC 1.4.1.27). Catalysed by dihydrolipoyl dehydrogenase: DLD; glycine cleavage system T protein (aminomethyltransferase): AMT.

Pentose phosphate pathway, oxidative phase, glucose-6P => ribulose-5P (module M00006, partly present):
Step 1: beta-D-Glucose 6-phosphate => D-Glucono-1,5-lactone 6-phosphate. Reaction R02736 or R10907.
Step 2: D-Glucono-1,5-lactone 6-phosphate => 6-Phospho-D-gluconate. Reaction R02035.
Step 3: 6-Phospho-D-gluconate => D-Ribulose 5-phosphate. 6-Phospho-D-gluconate + NADP+ <=> D-Ribulose 5-phosphate + CO2 + NADPH + H+ (R01528, EC 1.1.1.44). Catalysed by 6-phosphogluconate dehydrogenase: PGD (308656336). Alternatively: 6-Phospho-D-gluconate + NAD+ <=> D-Ribulose 5-phosphate + CO2 + NADH + H+ (R10221, EC 1.1.1.343). Catalysed by 6-phosphogluconate dehydrogenase: PGD.

Propanoyl-CoA metabolism, propanoyl-CoA => succinyl-CoA (module M00741, partly present):
Step 1: Propanoyl-CoA => (S)-Methylmalonyl-CoA. ATP + Propanoyl-CoA + HCO3- <=> ADP + Orthophosphate + (S)-Methylmalonyl-CoA (R01859, EC 6.4.1.3). Catalysed by propionyl-CoA carboxylase alpha subunit: PCCA (308651022); propionyl-CoA carboxylase beta subunit: PCCB (308653994).
Step 2: (S)-Methylmalonyl-CoA => (R)-Methylmalonyl-CoA. Reaction R02765.
Step 3: (R)-Methylmalonyl-CoA <=> Succinyl-CoA (R00833, EC 5.4.99.2). Catalysed by methylmalonyl-CoA mutase: MMUT (308650134).

Further reactions:
- Crotonoyl-CoA <=> (S)-3-Hydroxybutanoyl-CoA. (S)-3-Hydroxybutanoyl-CoA <=> Crotonoyl-CoA + H2O (R03026, EC 4.2.1.17). Catalysed by enoyl-CoA hydratase: ECHS1.
- D-Erythrose 4-phosphate + Glycerone phosphate => Sedoheptulose 1,7-bisphosphate. Sedoheptulose 1,7-bisphosphate <=> Glycerone phosphate + D-Erythrose 4-phosphate (R01829, EC 4.1.2.13). Catalysed by fructose-bisphosphate aldolase, class I: ALDOB, ALDOC, ALDOA.
- Pyruvate => Oxaloacetate. ATP + Pyruvate + HCO3- <=> ADP + Orthophosphate + Oxaloacetate (R00344, EC 6.4.1.1). Catalysed by pyruvate carboxylase: PC (308642203).
- Hydrogen peroxide => Oxygen. 2 Hydrogen peroxide <=> Oxygen + 2 H2O (R00009, EC 1.11.1.6). Catalysed by catalase: CAT (308640859).
- Oxaloacetate <=> L-Aspartate. L-Aspartate + 2-Oxoglutarate <=> Oxaloacetate + L-Glutamate (R00355, EC 2.6.1.1). Catalysed by aspartate aminotransferase, mitochondrial: GOT2 (308637758), LOC308648768 (308648768).
- Acetate => Acetyl-CoA. ATP + Acetate + CoA <=> AMP + Diphosphate + Acetyl-CoA (R00235, EC 6.2.1.1). Catalysed by acetyl-CoA synthetase: ACSS1 (308647526), ACSS2 (308647915).
- Glycerone => Glycerone phosphate. ATP + Glycerone <=> ADP + Glycerone phosphate (R01011, EC 2.7.1.29). Catalysed by triose/dihydroxyacetone kinase / FAD-AMP lyase (cyclizing): TKFC (308658768).
- O-Phospho-L-serine => L-Serine. O-Phospho-L-serine + H2O <=> L-Serine + Orthophosphate (R00582, EC 3.1.3.3). Catalysed by phosphoserine phosphatase: LOC308649660 (308649660).
- 2-Oxoglutarate <=> L-Glutamate. L-Glutamate + NADP+ + H2O <=> 2-Oxoglutarate + Ammonia + NADPH + H+ (R00248, EC 1.4.1.3). Catalysed by glutamate dehydrogenase (NAD(P)+): GLUD1 (308633943), LOC308635562 (308635562).
- Pyruvate => Acetyl-CoA. Pyruvate + CoA + NAD+ <=> Acetyl-CoA + CO2 + NADH + H+ (R00209, EC 1.2.1.104). Catalysed by pyruvate dehydrogenase E1 component subunit beta: PDHB (308644166); dihydrolipoyl dehydrogenase: DLD.
- Butanoyl-CoA => Crotonoyl-CoA. Butanoyl-CoA + FAD <=> FADH2 + Crotonoyl-CoA (R01175, EC 1.3.3.6). Catalysed by acyl-CoA oxidase: ACOX1, ACOX3.
- 2-Oxoglutarate => Succinyl-CoA. 2-Oxoglutarate + CoA + NAD+ <=> Succinyl-CoA + CO2 + NADH + H+ (R08549, EC 1.2.1.105). Catalysed by 2-oxoglutarate dehydrogenase E1 component: OGDHL, OGDH; dihydrolipoyl dehydrogenase: DLD.
- D-Gluconic acid => 6-Phospho-D-gluconate. ATP + D-Gluconic acid <=> ADP + 6-Phospho-D-gluconate (R01737, EC 2.7.1.12). Catalysed by gluconokinase: IDNK (308633664).
- D-Glucono-1,5-lactone => D-Gluconic acid. D-Glucono-1,5-lactone + H2O <=> D-Gluconic acid (R01519, EC 3.1.1.17). Catalysed by gluconolactonase: RGN (308639156).
